Alanine and Aspartate Metabolism in an organism or community that the file does not name
Subsystem of SRR9222294.asm1 (Gibbons-Lab/2021_microbiome_course_data), a genome-scale metabolic model of an organism or community that the file does not name. It holds 8 reactions and 14 genes.
The model file names no subsystems; reactions are grouped by the subsystem or pathway that their identifiers have in BiGG, VMH, KEGG or MetaCyc, so a group may be only a fragment of its pathway.

reaction | equation | compartment | EC | gene rule | PMID
ALAR: Alanine racemase | L-Alanine <=> D-Alanine | cytosol | 5.1.1.1 | k79_114_47 or k79_184_28 | -
DAAD: D-Amino acid dehydrogenase | D-Alanine + FAD + H2O => FADH2 + Ammonium + Pyruvate | cytosol | 1.4.99.1 | k79_80_98 | -
ALATA_L: L-alanine transaminase | 2-Oxoglutarate + L-Alanine <=> L-Glutamate + Pyruvate | cytosol | 2.6.1.2 | k79_145_121 or k79_62_20 | -
ASPTA: Aspartate transaminase | 2-Oxoglutarate + L-Aspartate <=> L-Glutamate + Oxaloacetate | cytosol | 2.6.1.1 | k79_145_121 or k79_183_24 or k79_51_85 or k79_62_20 or k79_73_34 | -
ASNNpp: L-asparaginase | L-Asparagine + H2O => L-Aspartate + Ammonium | periplasm | 3.5.1.1, 3.5.1.38, 3.5.5.4 | k79_183_10 | -
ASNN: L-asparaginase | L-Asparagine + H2O => L-Aspartate + Ammonium | cytosol | 3.5.1.1, 3.5.1.38, 3.5.5.4 | k79_131_11 or k79_131_14 or k79_177_26 or k79_183_10 | -
ASNS1: Asparagine synthase (glutamine-hydrolysing) | L-Aspartate + ATP + L-Glutamine + H2O => AMP + L-Asparagine + L-Glutamate + H+ + Diphosphate | cytosol | 6.3.5.4 | k79_131_14 or k79_169_4 | -
ASNS2: Asparagine synthetase | L-Aspartate + ATP + Ammonium => AMP + L-Asparagine + H+ + Diphosphate | cytosol | 6.3.1.1, 6.3.5.4 | k79_131_14 or k79_143_92 or k79_183_10 | -

Genes: k79_114_47, k79_184_28, k79_145_121, k79_62_20, k79_131_11, k79_131_14, k79_177_26, k79_183_10, k79_169_4, k79_143_92, k79_183_24, k79_51_85, k79_73_34, k79_80_98